C4GEM_v3 (hageman/DigiGEM): Retinol metabolism
Organism: an organism or community that the file does not name
3 reactions.

1. alcohol dehydrogenase, putative (R02124_c), EC 1.1.1.1, 1.1.1.284
   NAD+ + Retinol <-> H+ + NADH + Retinal  (cytosol)

2. short-chain dehydrogenase/reductase (SDR) family protein (R08379_c), EC 1.1.-.-
   NADP+ + Retinol <-> H+ + NADPH + Retinal  (cytosol)

3. short-chain dehydrogenase/reductase (SDR) family protein (R08383_c), EC 1.1.-.-
   9-cis-Retinol + NADP+ <-> 9-cis-Retinal + H+ + NADPH  (cytosol)